One subsystem of SRR9220520.asm1 (Gibbons-Lab/2021_microbiome_course_data), a genome-scale metabolic model of an organism or community that the file does not name: 7 reactions and 6 genes.
The model file names no subsystems; reactions are grouped by the subsystem or pathway that their identifiers have in BiGG, VMH, KEGG or MetaCyc, so a group may be only a fragment of its pathway.

1. Alpha amylase, EC 3.2.1.1
   Starch -> Dextrin  (extracellular space)
   Genes: k141_6_38

2. Arabinose reductase, EC 1.1.1.2, 1.1.1.21
   L-Arabinose + H+ + NADPH <-> L Arabinitol + NADP+  (cytosol)
   Genes: k141_24_45

3. Gluconokinase, EC 2.7.1.12
   ATP + D Gluconate <-> 6-Phospho-D-gluconate + ADP + H+  (cytosol)

4. Alpha N arabinofuranosidase
   Alpha L Arabinan + 3 H2O -> 3 L-Arabinose  (extracellular space)
   Genes: k141_14_3 or k141_15_29

5. Methyl cis aconitase
   2-Methylcitrate <-> Methylisocitrate  (cytosol)

6. Maltodextrin glucosidase  dextrin
   Dextrin + 2 H2O -> 2 D-Glucose  (cytosol)
   Genes: k141_22_5

7. Tartrate decarboxylase, EC 4.1.1.73
   H+ + L-tartrate -> CO2 + (R)-Glycerate  (cytosol)
   Genes: k141_6_48

Subsystem: Carbohydrates and related molecules